1496.3073.PATRIC.KEGGprot.bhi (csbl/cdifficile_diet_interactions): Tryptophan metabolism
Organism: an organism or community that the file does not name
10 reactions and 11 genes.
The model file names no subsystems; reactions are grouped by the subsystem or pathway that their identifiers have in BiGG, VMH, KEGG or MetaCyc, so a group may be only a fragment of its pathway.
Identifiers like cdf:CD630_28420 are KEGG genes, often of other species, which seem to stand in for this genome's matching genes.

- 3-Indoleacetonitrile + 2 H2O <-> Indoleacetate + NH3 in the cytosol. 3-Indoleacetonitrile aminohydrolase (EC 3.5.5.1), encoded by cdf:CD630_28420 or lrs:PX52LOC_04805.
- Indoleacetaldehyde + H2O + NAD <-> NADH + 2 H+ + Indoleacetate in the cytosol. Indole-3-acetaldehyde:NAD+ oxidoreductase (EC 1.2.1.3), encoded by cdf:CD630_22060.
- Serotonin + Acetyl-CoA -> N-Acetylserotonin + CoA + H+ in the cytosol. Acetyl-CoA:aralkylamine N-acetyltransferase (EC 2.3.1.87), encoded by pprf:DPRO_3122.
- o-Aminomuconate + H2O -> 4-Oxalocrotonate + NH3 in the cytosol. 2-Aminomuconate Aminohydrolase (EC 3.5.99.5), encoded by mau:Micau_4936 or sufl:FIL70_14010.
- Indole-3-acetamide + H2O -> NH3 + Indoleacetate in the cytosol. Indole Acetamide Hydrolase (EC 3.5.1.4), encoded by fbt:D770_25305 or vei:Veis_0353 or lagg:B0E33_10030.
- N-Formylkynurenine + H2O <-> L-Kynurenine + Formate + H+ in the cytosol. Arylformamidase (EC 3.5.1.9), encoded by pdc:CDIF630_02175.
- 5-Hydroxy-N-formylkynurenine + H2O <-> 5-Hydroxykynurenine + Formate + H+ in the cytosol. Aryl-formylamine amidohydrolase (EC 3.5.1.9), encoded by pdc:CDIF630_02175.
- Formylanthranilate + H2O <-> Formate + H+ + Anthranilate in the cytosol. N-Formylanthranilate amidohydrolase (EC 3.5.1.9), encoded by pdc:CDIF630_02175.
- 2 3-Hydroxyanthranilate + 4 O2 -> 2 O2- + Cinnavalininate + 2 H2O2 + 2 H+ in the cytosol. Hydorogen-peroxide:hydrogen-peroxide oxidoreductase (EC 1.11.1.21, 1.11.1.6), encoded by rsa:RSal33209_0845.
- 5-Hydroxyindoleacetaldehyde + H2O + NAD <-> 5-Hydroxyindoleacetate + NADH + 2 H+ in the cytosol. 5-Hydroxyindoleacetaldehyde:NAD+ oxidoreductase (EC 1.2.1.3), encoded by cdf:CD630_22060.

Genes: cdf:CD630_28420, lrs:PX52LOC_04805, pprf:DPRO_3122, mau:Micau_4936, sufl:FIL70_14010, fbt:D770_25305, vei:Veis_0353, lagg:B0E33_10030, pdc:CDIF630_02175, rsa:RSal33209_0845, cdf:CD630_22060